Pathway: Propanoate metabolism - Klebsiella pneumoniae subsp. pneumoniae KPNIH27
KEGG pathway kpz00640
Organism: Klebsiella pneumoniae subsp. pneumoniae KPNIH27 (Prokaryotes > Bacteria > Enterobacteria > Klebsiella)
Genes are placed on KEGG's reference pathway by orthology. The organism may not use every step.
Class: Metabolism > Carbohydrate metabolism

Reactions
* Propenoyl-CoA <=> 3-Hydroxypropionyl-CoA. 3-Hydroxypropionyl-CoA <=> Propenoyl-CoA + H2O (R03045, EC 4.2.1.17). Catalysed by enoyl-CoA hydratase: KPNIH27_11575; 3-hydroxyacyl-CoA dehydrogenase / enoyl-CoA hydratase / 3-hydroxybutyryl-CoA epimerase: fadJ (KPNIH27_18120); 3-hydroxyacyl-CoA dehydrogenase / enoyl-CoA hydratase / 3-hydroxybutyryl-CoA epimerase / enoyl-CoA isomerase: fadB (KPNIH27_01015).
* 3-Oxopropanoate => Acetyl-CoA. 3-Oxopropanoate + CoA + NAD+ <=> Acetyl-CoA + CO2 + NADH + H+ (R00705, EC 1.2.1.18, 1.2.1.27). Catalysed by malonate-semialdehyde dehydrogenase (acetylating) / methylmalonate-semialdehyde dehydrogenase: KPNIH27_02615.
* 3-Oxopropanoate => Acetyl-CoA. 3-Oxopropanoate + CoA + NADP+ <=> Acetyl-CoA + CO2 + NADPH + H+ (R00706, EC 1.2.1.18). Catalysed by malonate-semialdehyde dehydrogenase (acetylating) / methylmalonate-semialdehyde dehydrogenase: KPNIH27_02615.
* (Z)-But-2-ene-1,2,3-tricarboxylate <=> (2S,3R)-3-Hydroxybutane-1,2,3-tricarboxylate. (2S,3R)-3-Hydroxybutane-1,2,3-tricarboxylate <=> (Z)-But-2-ene-1,2,3-tricarboxylate + H2O (R04425, EC 4.2.1.99). Catalysed by aconitate hydratase 2 / 2-methylisocitrate dehydratase: KPNIH27_04085; aconitate hydratase A / 2-methylisocitrate dehydratase: KPNIH27_10575.
* (2S,3R)-3-Hydroxybutane-1,2,3-tricarboxylate <=> Succinate. (2S,3R)-3-Hydroxybutane-1,2,3-tricarboxylate <=> Pyruvate + Succinate (R00409, EC 4.1.3.30). Catalysed by isocitrate/methylisocitrate lyase: KPNIH27_01295.
* Propanoyl-CoA <=> Propionyladenylate. Propionyladenylate + CoA <=> AMP + Propanoyl-CoA (R00926, EC 6.2.1.1). Catalysed by acetyl-CoA synthetase: KPNIH27_01670.
* Propionyladenylate <=> Propanoate. ATP + Propanoate <=> Diphosphate + Propionyladenylate (R01354, EC 6.2.1.1). Catalysed by acetyl-CoA synthetase: KPNIH27_01670.
* Propanoyl phosphate <=> Propanoyl-CoA. Propanoyl-CoA + Orthophosphate <=> Propanoyl phosphate + CoA (R00921, EC 2.3.1.222, 2.3.1.8). Catalysed by phosphate acetyltransferase: KPNIH27_17945; phosphate propanoyltransferase: KPNIH27_20715.
* 2-Oxobutanoate <=> Propanoyl-CoA. 2-Oxobutanoate + CoA <=> Propanoyl-CoA + Formate (R06987, EC 2.3.1.54). Catalysed by formate C-acetyltransferase: KPNIH27_08550, KPNIH27_15960.
* Enzyme N6-(dihydrolipoyl)lysine => Enzyme N6-(lipoyl)lysine. Enzyme N6-(dihydrolipoyl)lysine + NAD+ <=> Enzyme N6-(lipoyl)lysine + NADH + H+ (R07618, EC 1.8.1.4). Catalysed by dihydrolipoyl dehydrogenase: KPNIH27_04065, KPNIH27_04800.
* Propanoate <=> Propanoyl-CoA. Acetyl-CoA + Propanoate <=> Acetate + Propanoyl-CoA (R00928, EC 2.8.3.1). Catalysed by propionate CoA-transferase: KPNIH27_12780.
* Propanoate <=> Propanoyl phosphate. ATP + Propanoate <=> ADP + Propanoyl phosphate (R01353, EC 2.7.2.1, 2.7.2.15). Catalysed by acetate kinase: KPNIH27_17940; propionate kinase: KPNIH27_15965; propionate kinase: KPNIH27_20765.
* Propenoyl-CoA => Propanoyl-CoA. Propanoyl-CoA + NADP+ <=> Propenoyl-CoA + NADPH + H+ (R00919, EC 1.3.1.-). Catalysed by acrylyl-CoA reductase (NADPH): KPNIH27_16740.
* beta-Alanine <=> 3-Oxopropanoate. beta-Alanine + 2-Oxoglutarate <=> 3-Oxopropanoate + L-Glutamate (R00908, EC 2.6.1.19). Catalysed by 4-aminobutyrate aminotransferase: KPNIH27_23740; 4-aminobutyrate aminotransferase / (S)-3-amino-2-methylpropionate transaminase / 5-aminovalerate transaminase: KPNIH27_04760.
* Acetyl-CoA => Malonyl-CoA. ATP + Acetyl-CoA + HCO3- <=> ADP + Orthophosphate + Malonyl-CoA (R00742, EC 6.4.1.2). Catalysed by acetyl-CoA carboxylase, biotin carboxylase subunit: KPNIH27_22920; acetyl-CoA carboxylase carboxyl transferase subunit alpha: KPNIH27_04465; acetyl-CoA carboxylase carboxyl transferase subunit beta: KPNIH27_18035; acetyl-CoA carboxylase biotin carboxyl carrier protein: KPNIH27_22915.
* (S)-Methylmalonate semialdehyde => Propanoyl-CoA. (S)-Methylmalonate semialdehyde + CoA + NAD+ <=> Propanoyl-CoA + CO2 + NADH + H+ (R00935, EC 1.2.1.27). Catalysed by malonate-semialdehyde dehydrogenase (acetylating) / methylmalonate-semialdehyde dehydrogenase: KPNIH27_02615.
* Succinate <=> Succinyl-CoA. ATP + Succinate + CoA <=> ADP + Orthophosphate + Succinyl-CoA (R00405, EC 6.2.1.5). Catalysed by succinyl-CoA synthetase alpha subunit: KPNIH27_07350; succinyl-CoA synthetase beta subunit: sucC (KPNIH27_07345).
* 2-Hydroxybutanoic acid <=> 2-Oxobutanoate. 2-Hydroxybutanoic acid + NAD+ <=> 2-Oxobutanoate + NADH + H+ (R01000, EC 1.1.1.27). Catalysed by L-lactate dehydrogenase: ldh (KPNIH27_12445).
* Glycerone phosphate => Methylglyoxal. Glycerone phosphate <=> Methylglyoxal + Orthophosphate (R01016, EC 4.2.3.3). Catalysed by methylglyoxal synthase: mgsA (KPNIH27_08835).
* Methylglyoxal => Hydroxyacetone. Methylglyoxal + NADPH + H+ <=> Hydroxyacetone + NADP+ (R02528, EC 1.1.1.-). Catalysed by NADP-dependent alcohol dehydrogenase: KPNIH27_21755.
* Hydroxyacetone => Propane-1,2-diol. Propane-1,2-diol + NAD+ <=> Hydroxyacetone + NADH + H+ (R10717, EC 1.1.1.6). Catalysed by glycerol dehydrogenase: gldA (KPNIH27_00500), gldA (KPNIH27_22085), gldA (KPNIH27_28345).
* Propane-1,2-diol <=> (S)-Lactaldehyde. Propane-1,2-diol + NAD+ <=> (S)-Lactaldehyde + NADH + H+ (R02257, EC 1.1.1.77). Catalysed by lactaldehyde reductase: KPNIH27_20475.
* (S)-Lactaldehyde <=> Methylglyoxal. (S)-Lactaldehyde + NAD+ <=> Methylglyoxal + NADH + H+ (R10715, EC 1.1.1.6). Catalysed by glycerol dehydrogenase: gldA.
* Propane-1,2-diol => Propanal. Propane-1,2-diol <=> Propanal + H2O (R02376, EC 4.2.1.28). Catalysed by propanediol dehydratase large subunit: pduC (KPNIH27_20680); propanediol dehydratase medium subunit: pduD (KPNIH27_20685); propanediol dehydratase small subunit: pduE (KPNIH27_20690).
* Propanal => Propane-1-ol. Propane-1-ol + NAD+ <=> Propanal + NADH + H+ (R02377, EC 1.1.1.202). Catalysed by 1,3-propanediol dehydrogenase: KPNIH27_22065, KPNIH27_28325; 1-propanol dehydrogenase: KPNIH27_20740.
* Propanal => Propanoyl-CoA. Propanal + NAD+ + CoA <=> Propanoyl-CoA + NADH + H+ (R09097, EC 1.2.1.87). Catalysed by propionaldehyde dehydrogenase: KPNIH27_20735.
* (S)-Lactate <=> Lactoyl-CoA. Lactoyl-CoA + Propanoate <=> (S)-Lactate + Propanoyl-CoA (R01449, EC 2.8.3.1). Catalysed by propionate CoA-transferase: KPNIH27_12780.

Compounds on the reference map, across all species
Acetyl-CoA; Oxaloacetate; Succinate; Thiamin diphosphate; Malonyl-CoA; Succinyl-CoA; beta-Alanine; Propanoyl-CoA; 2-Oxobutanoate; Glycerone phosphate; Propanoate; (S)-Lactate; 3-Oxopropanoate; (S)-Lactaldehyde; Propanal; Acrylic acid; Methylglyoxal; Propane-1,2-diol; (S)-Methylmalonyl-CoA; Propynoate; Lactoyl-CoA; Propenoyl-CoA; 3-Hydroxypropanoate; (R)-Methylmalonyl-CoA; Methylmalonate; 2-Methylcitrate; beta-Alanyl-CoA; Propanoyl phosphate; (Z)-But-2-ene-1,2,3-tricarboxylate; (2S,3R)-3-Hydroxybutane-1,2,3-tricarboxylate; Hydroxyacetone; 3-Hydroxypropionyl-CoA; Propane-1-ol; Propionyladenylate; 2-Hydroxybutanoic acid; 3-Oxopropionyl-CoA; (S)-Methylmalonate semialdehyde; Enzyme N6-(lipoyl)lysine; Enzyme N6-(dihydrolipoyl)lysine; 2-(alpha-Hydroxypropyl)thiamine diphosphate; Enzyme N6-(S-propyldihydrolipoyl)lysine; 2-Methyl-trans-aconitate

Related pathways
* Glycolysis / Gluconeogenesis; Citrate cycle (TCA cycle); Glycine, serine and threonine metabolism; Cysteine and methionine metabolism; Valine, leucine and isoleucine degradation; beta-Alanine metabolism; Pyruvate metabolism; C5-Branched dibasic acid metabolism; Pantothenate and CoA biosynthesis
